One subsystem of KBase model GCF_001865855.1, a genome-scale metabolic model of Nocardia seriolae: 7 reactions and 7 genes.
The model file names no subsystems; reactions are grouped by the subsystem or pathway that their identifiers have in BiGG, VMH, KEGG or MetaCyc, so a group may be only a fragment of its pathway.

reaction | equation | compartment | EC | gene rule | PMID
1D-myo-Inositol 1-phosphate phosphohydrolase | H2O + Inositol 1-phosphate → Phosphate + L-Inositol | cytosol | 3.1.3.25 | NS506_RS28550 and NS506_RS16410 | -
myo-Inositol-1-phosphate synthase | Inositol 1-phosphate ⇌ D-glucose-6-phosphate | cytosol | - | NS506_RS02350 | -
2-Deoxy-5-keto-D-gluconic acid 6-phosphate Dihydroxyacetone phosphate-lyase | DKHP ⇌ Glycerone-phosphate + 3-Oxopropanoate | cytosol | 4.1.2.29 | NS506_RS26730 | -
1D-myo-Inositol 4-phosphate phosphohydrolase | H2O + Inositol 4-phosphate → Phosphate + L-Inositol | cytosol | 3.1.3.25 | NS506_RS28550 and NS506_RS16410 | -
2,4,6/3,5-Pentahydroxycyclohexanone hydro-lyase | 2-Inosose → H2O + DKDI | cytosol | 4.2.1.44 | NS506_RS26755 | -
3D-(3,5/4)-Trihydroxycyclohexane-1,2-dione acylhydrolase (decyclizing) | H2O + DKDI → H+ + 5-Deoxy glucuronic acid | cytosol | 3.7.1.-, 3.7.1.22 | NS506_RS26720 | -
5-Deoxy-glucuranate isomerase | 5-Deoxy glucuronic acid ⇌ DKH | cytosol | 5.3.1.- | NS506_RS26725 | -

Genes: NS506_RS28550, NS506_RS16410, NS506_RS02350, NS506_RS26730, NS506_RS26725, NS506_RS26755, NS506_RS26720

Subsystem: Inositol phosphate metabolism